One subsystem of 1287066.3 (emmamglass/PATHGENN), a genome-scale metabolic model of Enterococcus faecalis DENG1: 3 reactions and 3 genes.
The model file names no subsystems; reactions are grouped by the subsystem or pathway that their identifiers have in BiGG, VMH, KEGG or MetaCyc, so a group may be only a fragment of its pathway.
Identifiers like efa:EF0656 are KEGG genes, often of other species, which seem to stand in for this genome's matching genes.

reaction | equation | compartment | EC | gene rule | PMID
4-Methylcatechol:oxygen 2,3-oxidoreductase(decyclizing) | 4-Methylcatechol + O2 -> 2-Hydroxy-5-methyl-cis,cis-muconic semialdehyde + H+ | cytosol | 1.13.11.2 | efa:EF0656 or efl:EF62_2759 | -
3-Methylcatechol:oxygen 2,3-oxidoreductase(decyclizing) | 3-Methylcatechol + O2 -> 2-Hydroxy-6-oxo-hept-2,4-dienoate + H+ | cytosol | 1.13.11.2 | efa:EF0656 or efl:EF62_2759 | -
2-Hydroxy-5-Methyl-Cis,Cis-Muconate 2-Oxo-5-Methyl-Cis-Muconate Isomerase | 2-Hydroxy-5-methyl-cis,cis-muconate <-> 2-Oxo-5-methyl-cis-muconate | cytosol | 5.3.2.- | efa:EF2859 | -

Genes: efa:EF0656, efl:EF62_2759, efa:EF2859

Subsystem: Xylene degradation